ADP-L-glycero-beta-D-manno-heptose biosynthesis in an organism or community that the file does not name
Subsystem of metabolic-reactions (AgileBioFoundry/synelcyc), a genome-scale metabolic model of an organism or community that the file does not name. It holds 3 reactions.
The model file names no subsystems; reactions are grouped by the subsystem or pathway that their identifiers have in BiGG, VMH, KEGG or MetaCyc, so a group may be only a fragment of its pathway.

1. ATP:D-glycero-beta-D-manno-heptose 7-phosphate 1-phosphotransferase, EC 2.7.1.167
   D-glycero-D-manno-heptose 7-phosphate + ATP <=> H+ + D-glycero-beta-D-manno-heptose 1,7-bisphosphate + ADP  (CCO-CYTOSOL)
   Rhea 27474; KEGG R05646

2. D-glycero-D-manno-heptose 1,7-bisphosphate phosphatase, EC 3.1.3.82
   D-glycero-beta-D-manno-heptose 1,7-bisphosphate + H2O => D-glycero-beta-D-manno-heptose 1-phosphate + phosphate  (CCO-CYTOSOL)
   Rhea 28519; KEGG R05647

3. D-glycero-D-manno-hepose 1-phosphate adenyltransferase, EC 2.7.7.70
   H+ + D-glycero-beta-D-manno-heptose 1-phosphate + ATP <=> ADP-D-glycero-beta-D-manno-heptose + diphosphate  (CCO-CYTOSOL)
   Rhea 27466; KEGG R05644